Riboflavin metabolism in an organism or community that the file does not name
Subsystem of P_melaninogenica (behzadk/ParaGEM), a genome-scale metabolic model of an organism or community that the file does not name. It holds 3 reactions and 3 genes.
The model file names no subsystems; reactions are grouped by the subsystem or pathway that their identifiers have in BiGG, VMH, KEGG or MetaCyc, so a group may be only a fragment of its pathway.

- FMN + H2O -> Phosphate + Riboflavin in the cytosol. ACP1 FMN (EC 3.1.3.2), encoded by ADK96191_1.
- GTP + 3 H2O -> Formate + 2 H+ + Diphosphate + 2 5 Diamino 6 hydroxy 4 5 phosphoribosylamino pyrimidine in the cytosol. GTP cyclohydrolase II, encoded by ADK95348_1.
- H+ + H2O + 2 5 Diamino 6 hydroxy 4 5 phosphoribosylamino pyrimidine -> 5-Amino-6-(5'-phosphoribosylamino)uracil + Ammonium in the cytosol. Diaminohydroxyphosphoribosylaminopyrimidine deaminase, encoded by ADK96500_1.